# Cardiolipin Biosynthesis CL(i-13:0/i-22:0/i-18:0/i-22:0) (SMP0060410, PW061360)

Organism: Homo sapiens
Category: Metabolite Pathway / Disease

## Reactions and transport
1. NADH + Dihydroxyacetone phosphate + Hydrogen Ion => NAD + Glycerol 3-phosphate; catalyst: Glycerol-3-phosphate dehydrogenase [NAD(+)], cytoplasmic (GPD1)
2. Isotridecanoyl-CoA + Glycerol 3-phosphate => Coenzyme A + LPA(i-13:0/0:0); catalyst: Glycerol-3-phosphate acyltransferase 1, mitochondrial (GPAM)
3. LPA(i-13:0/0:0) + Isodocosanoyl-CoA => Coenzyme A + PA(i-13:0/i-22:0); catalyst: 1-acyl-sn-glycerol-3-phosphate acyltransferase epsilon (AGPAT5)
4. Cytidine triphosphate + PA(i-13:0/i-22:0) => CDP-DG(i-13:0/i-22:0) + Pyrophosphate; catalyst: Phosphatidate cytidylyltransferase 2 (CDS2); EC 2.7.7.41
5. CDP-DG(i-13:0/i-22:0) + Glycerol 3-phosphate => Cytidine monophosphate + PGP(i-13:0/i-22:0); catalyst: CDP-diacylglycerol--glycerol-3-phosphate 3-phosphatidyltransferase, mitochondrial (PGS1); EC 2.7.8.5
6. Water + PGP(i-13:0/i-22:0) => PG(i-13:0/i-22:0) + Phosphate; catalyst: Phosphatidylglycerophosphatase and protein-tyrosine phosphatase 1 (PTPMT1)
7. CDP-DG(i-18:0/i-22:0) + PG(i-13:0/i-22:0) => Cytidine monophosphate + CL(i-13:0/i-22:0/i-18:0/i-22:0); catalyst: Cardiolipin synthase (CRLS1)

## Linked pathways
Glycolysis via Dihydroxyacetone phosphate

## Proteins
Phosphatidate cytidylyltransferase 2 (CDS2, O95674); Cardiolipin synthase (CRLS1, Q9UJA2); CDP-diacylglycerol--glycerol-3-phosphate 3-phosphatidyltransferase, mitochondrial (PGS1, Q32NB8); Glycerol-3-phosphate acyltransferase 1, mitochondrial (GPAM, Q9HCL2); Glycerol-3-phosphate dehydrogenase [NAD(+)], cytoplasmic (GPD1, P21695); Phosphatidylglycerophosphatase and protein-tyrosine phosphatase 1 (PTPMT1, Q8WUK0); 1-acyl-sn-glycerol-3-phosphate acyltransferase epsilon (AGPAT5, Q9NUQ2)

## Metabolites
CDP-DG(i-13:0/i-22:0); CDP-DG(i-18:0/i-22:0); CL(i-13:0/i-22:0/i-18:0/i-22:0); Coenzyme A; Cytidine monophosphate; Cytidine triphosphate; Dihydroxyacetone phosphate; Glycerol 3-phosphate; Hydrogen Ion; Isodocosanoyl-CoA; Isotridecanoyl-CoA; LPA(i-13:0/0:0); NAD; NADH; PA(i-13:0/i-22:0); PG(i-13:0/i-22:0); PGP(i-13:0/i-22:0); Phosphate; Pyrophosphate; Water

## Description
Cardiolipin (CL) is an important component of the inner mitochondrial membrane where it constitutes about 20% of the total lipid composition. It is essential for the optimal function of numerous enzymes that are involved in mitochondrial energy metabolism. (Wikipedia) Cardiolipin biosynthesis occurs mainly in the mitochondria, but there also exists an alternative synthesis route for CDP-diacylglycerol that takes place in the endoplasmic reticulum. This second route may supplement this pathway. All membrane-localized enzymes are coloured dark green in the image. First, dihydroxyacetone phosphate (or glycerone phosphate) from glycolysis is used by the cytosolic enzyme glycerol-3-phosphate dehydrogenase [NAD(+)] to synthesize sn-glycerol 3-phosphate. Second, the mitochondrial outer membrane enzyme glycerol-3-phosphate acyltransferase esterifies an acyl-group to the sn-1 position of sn-glycerol 3-phosphate to form 1-acyl-sn-glycerol 3-phosphate (lysophosphatidic acid or LPA). Third, the enzyme 1-acyl-sn-glycerol-3-phosphate acyltransferase converts LPA into phosphatidic acid (PA or 1,2-diacyl-sn-glycerol 3-phosphate) by esterifying an acyl-group to the sn-2 position of the glycerol backbone. PA is then transferred to the inner mitochondrial membrane to continue cardiolipin synthesis. Fourth, magnesium-dependent phosphatidate cytidylyltransferase catalyzes the conversion of PA into CDP-diacylglycerol. Fifth, CDP-diacylglycerol--glycerol-3-phosphate 3-phosphatidyltransferase synthesizes phosphatidylglycerophosphate (PGP). Sixth, phosphatidylglycerophosphatase and protein-tyrosine phosphatase dephosphorylates PGP to form phosphatidylglycerol (PG). Last, cardiolipin synthase catalyzes the synthesis of cardiolipin by transferring a phosphatidyl group from a second CDP-diacylglycerol to PG. It requires a divalent metal cation cofactor. Newly synthesized cardiolipins undergo remodeling, a process carried out by the enzyme tafazzin. A mutated tafazzin gene disrupts this post-synthetic remodeling and causes Barth syndrome (BTHS), an X-linked human disease (PMID: 16973164). BTHS patients seem to lack acyl specificity and consequently, many potential cardiolipin species can exist (PMID: 16226238).

## References
PMID 16678169, PMID 21173190, PMID 22409430, PMID 18238778, PMID 16460752, PMID 24549054, PMID 7772607, PMID 14702039, PMID 17974005